De Novo Triacylglycerol Biosynthesis TG(24:0/20:4(5Z,8Z,11Z,14Z)/22:5(7Z,10Z,13Z,16Z,19Z)) (SMP0020448, PW021323)

Organism: Homo sapiens
Category: Metabolic

Description:
A triglyceride (TG, triacylglycerol, TAG, or triacylglyceride) is an ester derived from glycerol and three fatty acids. Triglycerides are the main constituents of body fat in humans and other animals, as well as vegetable fat. They are also present in the blood to enable the bidirectional transference of adipose fat and blood glucose from the liver, and are a major component of human skin oils. (Wikipedia) De novo biosynthesis of triglycerides is also known as the phosphatidic acid pathway, and it is mainly associated with the liver and adipose tissue. All membrane-localized enzymes are coloured dark green in the image. First, dihydroxyacetone phosphate (or glycerone phosphate) from glycolysis is used by the cytosolic enzyme glycerol-3-phosphate dehydrogenase [NAD(+)] to synthesize sn-glycerol 3-phosphate. Second, the mitochondrial outer membrane enzyme glycerol-3-phosphate acyltransferase esterifies an acyl-group to the sn-1 position of sn-glycerol 3-phosphate to form 1-acyl-sn-glycerol 3-phosphate (lysophosphatidic acid or LPA). The next three steps are localized to the endoplasmic reticulum membrane. The enzyme 1-acyl-sn-glycerol-3-phosphate acyltransferase converts LPA into phosphatidic acid (1,2-diacyl-sn-glycerol 3-phosphate) by esterifying an acyl-group to the sn-2 position of the glycerol backbone. Next, magnesium-dependent phosphatidate phosphatase catalyzes the conversion of phosphatidic acid into diacylglycerol. Last, the enzyme diacylglycerol O-acyltransferase synthesizes triacylglycerol from diacylglycerol and a fatty acyl-CoA.

Reactions and transport:
1. NADH + Dihydroxyacetone phosphate + Hydrogen Ion => NAD + Glycerol 3-phosphate; catalyst: Glycerol-3-phosphate dehydrogenase [NAD(+)], cytoplasmic (GPD1)
2. Tetracosanoyl-CoA + Glycerol 3-phosphate => Coenzyme A + LPA(24:0/0:0); catalyst: Glycerol-3-phosphate acyltransferase 1, mitochondrial (GPAM)
3. Arachidonyl-CoA + LPA(24:0/0:0) => Coenzyme A + PA(24:0/20:4(5Z,8Z,11Z,14Z)); catalyst: 1-acyl-sn-glycerol-3-phosphate acyltransferase alpha (AGPAT1)
4. Water + PA(24:0/20:4(5Z,8Z,11Z,14Z)) => DG(24:0/20:4(5Z,8Z,11Z,14Z)/0:0) + Phosphate; catalyst: Phosphatidate phosphatase LPIN1 (LPIN1)
5. Clupanodonoyl-CoA + DG(24:0/20:4(5Z,8Z,11Z,14Z)/0:0) => Coenzyme A + TG(24:0/20:4(5Z,8Z,11Z,14Z)/22:5(7Z,10Z,13Z,16Z,19Z)); catalyst: Diacylglycerol O-acyltransferase 1 (DGAT1)

Linked pathways:
Glycolysis via Dihydroxyacetone phosphate

Proteins:
Glycerol-3-phosphate acyltransferase 1, mitochondrial (GPAM, Q9HCL2); Glycerol-3-phosphate dehydrogenase [NAD(+)], cytoplasmic (GPD1, P21695); 1-acyl-sn-glycerol-3-phosphate acyltransferase alpha (AGPAT1, Q99943); Diacylglycerol O-acyltransferase 1 (DGAT1, O75907); Phosphatidate phosphatase LPIN1 (LPIN1, Q14693)

Metabolites:
Arachidonyl-CoA; Clupanodonoyl-CoA; Coenzyme A; DG(24:0/20:4(5Z,8Z,11Z,14Z)/0:0); Dihydroxyacetone phosphate; Glycerol 3-phosphate; Hydrogen Ion; LPA(24:0/0:0); NAD; NADH; PA(24:0/20:4(5Z,8Z,11Z,14Z)); Phosphate; TG(24:0/20:4(5Z,8Z,11Z,14Z)/22:5(7Z,10Z,13Z,16Z,19Z)); Tetracosanoyl-CoA; Water

References:
PMID 18238778, PMID 21873652, PMID 16214399, PMID 8944226, PMID 24549054, PMID 7772607, PMID 14702039, PMID 17974005